Tyrosine metabolism in Streptococcus dysgalactiae subsp equisimilis RE378
Subsystem of AGORA2 Streptococcus dysgalactiae subsp equisimilis RE378, a genome-scale metabolic model of Streptococcus dysgalactiae subsp equisimilis RE378, version 2.01. It holds 5 reactions and 17 genes.

1. 3, 4-Dihydroxyphenylethyleneglycol:NAD+ Oxidoreductase, EC 1.1.1.1
   3,4-Dihydroxymandelaldehyde + proton + Nicotinamide adenine dinucleotide - reduced <=> 3,4-Dihydroxyphenylethyleneglycol + Nicotinamide adenine dinucleotide  (cytosol)
   Genes: GGS_RS00315 or WP_003055460.1 or GGS_RS00310

2. 3-Maleylpyruvate cis-trans-isomerase
   Maleylpyruvate <=> 3-Fumarylpyruvate  (cytosol)
   Genes: WP_042357970.1

3. ATP:[protein]-L-tyrosine O-phosphotransferase (receptor-type)
   ATP + proton + Protein tyrosine <=> Protein Tyrosine Phosphate + ADP  (cytosol)
   Genes: WP_015016948.1 or WP_015017008.1 or WP_015017427.1 or WP_015017426.1

4. Tyrosine Transaminase, EC 2.6.1.1, 2.6.1.5, 2.6.1.57, 2.6.1.9
   2-Oxoglutarate + L-tyrosine <=> 3-(4-hydroxyphenyl)pyruvate + L-glutamate  (cytosol)
   Genes: 617121.3.666_21.peg or 617121.3.745_21.peg

5. 4-Hydroxyphenylpyruvate:oxygen oxidoreductase (decarboxylating)
   2 3-(4-hydroxyphenyl)pyruvate + O2 => 2 4-hydroxyphenylacetate + 2 Carbon dioxide  (cytosol)
   Genes: GGS_RS05715 or GGS_RS05710 or WP_042357929.1 or WP_042357930.1 or WP_003054306.1 or GGS_RS05725 or GGS_RS05720